iFF708 (Sophlechim/Modelagem-in-silico-de-plataformas-microbianas-em-escala-gen-mica): Phenylalanine, tyrosine, and tryptophan biosynthesis (aromatic amino acids)
Organism: Saccharomyces cerevisiae S288C
52 reactions and 28 genes.

1. Diamine transaminase, EC 2.6.1.29
   acetyl-CoA_C23H38N7O17P3S + spermidine_C7H19N3 -> coenzyme A_C21H36N7O16P3S + N1-acetylspermidine_C9H21N3O  (cytosol)

2. Polyamine oxidase, EC 1.5.3.11
   oxygen + N1-acetylspermidine_C9H21N3O -> hydrogen peroxide_H2O2 + N-acetylputrescine_C6H14N2O + 3-aminopropanal_C3H7NO  (cytosol)

3. Peroxisomal catalase A, EC 1.11.1.6
   2 hydrogen peroxide_H2O2 -> oxygen  (cytosol)
   Genes: CTA1 [YDR256C]

4. Catalase T, EC 1.11.1.6
   2 hydrogen peroxide_H2O2 -> oxygen  (cytosol)
   Genes: CTT1 [YGR088W]

5. Polyamine oxidase, EC 1.5.3.11
   N-acetylputrescine_C6H14N2O + oxygen -> hydrogen peroxide_H2O2 + 3-aminopropanal_C3H7NO + 4-aminobutanal_C4H9NO  (cytosol)

6. Aldehyde dehydrogenase 5, mitochondrial, EC 1.2.1.3
   acetaldehyde_C2H4O + NADP(+)_C21H28N7O17P3 -> acetate_C2H4O2 + NADPH_C21H30N7O17P3  (mitochondrion)
   Genes: ALD5 [YER073W]

7. Diamine transaminase, EC 2.6.1.29
   acetyl-CoA_C23H38N7O17P3S + spermine_C10H26N4 -> N1-acetylspermine_C12H28N4O + coenzyme A_C21H36N7O16P3S  (cytosol)

8. Polyamine oxidase, EC 1.5.3.11
   N1-acetylspermine_C12H28N4O + oxygen -> hydrogen peroxide_H2O2 + N1-acetylspermidine_C9H21N3O + 3-aminopropanal_C3H7NO  (cytosol)

9. Phospho-2-keto-3-deoxyheptonate aldolase, EC 2.5.1.54
   D-erythrose 4-phosphate_C4H9O7P + phosphoenolpyruvate_C3H5O6P -> phosphate_H3O4P + 2-dehydro-3-deoxy-D-arabino-heptonate 7-phosphate_C7H13O10P  (cytosol)
   Genes: ARO3 [YDR035W]

10. 3-dehydroquinate synthase, EC 4.2.3.4
   2-dehydro-3-deoxy-D-arabino-heptonate 7-phosphate_C7H13O10P -> phosphate_H3O4P + 3-dehydroquinate_C7H10O6  (cytosol)
   Genes: ARO1 [YDR127W]

11. 3-dehydroquinate dehydratase, EC 4.2.1.10
   3-dehydroquinate_C7H10O6 -> 3-dehydroshikimate_C7H8O5  (cytosol)
   Genes: ARO1 [YDR127W]

12. Shikimate dehydrogenase, EC 1.1.1.25
   NADPH_C21H30N7O17P3 + 3-dehydroshikimate_C7H8O5 -> NADP(+)_C21H28N7O17P3 + shikimate_C7H10O5  (cytosol)
   Genes: ARO1 [YDR127W]

13. Prephenate dehydrogenase [NADP+], EC 1.3.1.13
   NADP(+)_C21H28N7O17P3 + prephenate_C10H10O6 -> NADPH_C21H30N7O17P3 + 3-(4-hydroxyphenyl)pyruvate_C9H8O4 + CO2_CO2  (cytosol)
   Genes: TYR1 [YBR166C]

14. Kynurenine 3-monooxygenase, EC 1.14.13.9
   NADPH_C21H30N7O17P3 + L-kynurenine_C10H12N2O3 + oxygen -> NADP(+)_C21H28N7O17P3 + 3-hydroxykynurenine_C10H12N2O4  (cytosol)
   Genes: BNA4 [YBL098W]

15. Kynureninase, EC 3.7.1.3
   3-hydroxykynurenine_C10H12N2O4 -> 3-hydroxyanthranilate_C7H7NO3 + L-alanine_C3H7NO2  (cytosol)
   Genes: BNA5 [YLR231C]

16. 3-hydroxyanthranilate 3,4-dioxygenase, EC 1.13.11.6
   3-hydroxyanthranilate_C7H7NO3 + oxygen -> 2-amino-3-carboxymuconate semialdehyde_C7H7NO5  (cytosol)
   Genes: BNA1 [YJR025C]

17. Picolinic acid decarboxylase, EC 4.1.1.45
   2-amino-3-carboxymuconate semialdehyde_C7H7NO5 -> 2-aminomuconic 6-semialdehyde_C6H7NO3 + CO2_CO2  (cytosol)

18. Hypothetical enzyme, EC 1.2.1.32
   NAD(+)_C21H27N7O14P2 + 2-aminomuconic 6-semialdehyde_C6H7NO3 -> 2-aminomuconate_C6H7NO4 + NADH_C21H29N7O14P2  (cytosol)

19. Hypothetical enzyme, EC 1.5.1.-
   NADPH_C21H30N7O17P3 + 2-aminomuconate_C6H7NO4 -> NADP(+)_C21H28N7O17P3 + 2-oxoadipate_C6H8O5 + NH3_H3N  (cytosol)

20. Magnesium-activated aldehyde dehydrogenase, cytosolic, EC 1.2.1.3
   acetaldehyde_C2H4O + NADP(+)_C21H28N7O17P3 -> NADPH_C21H30N7O17P3 + acetate_C2H4O2  (cytosol)
   Genes: ALD6 [YPL061W]

21. Aspartate aminotransferase, cytoplasmic, EC 2.6.1.1
   L-glutamate_C5H9NO4 + 3-(4-hydroxyphenyl)pyruvate_C9H8O4 <-> L-tyrosine_C9H11NO3 + 2-oxoglutarate_C5H6O5  (cytosol)
   Genes: AAT2 [YLR027C]

22. Aspartate aminotransferase, mitochondrial, EC 2.6.1.1
   L-glutamate_C5H9NO4 + 3-(4-hydroxyphenyl)pyruvate_C9H8O4 <-> L-tyrosine_C9H11NO3 + 2-oxoglutarate_C5H6O5  (cytosol)
   Genes: AAT1 [YKL106W]

23. Aromatic amino acid aminotransferase 2, EC 2.6.1.-
   L-glutamate_C5H9NO4 + phenylpyruvate_C9H8O3 <-> L-phenylalanine_C9H11NO2 + 2-oxoglutarate_C5H6O5  (cytosol)
   Genes: ARO9 [YHR137W]

24. Aromatic amino acid aminotransferase 2, EC 2.6.1.-
   L-glutamate_C5H9NO4 + 3-(4-hydroxyphenyl)pyruvate_C9H8O4 -> L-tyrosine_C9H11NO3 + 2-oxoglutarate_C5H6O5  (cytosol)
   Genes: ARO9 [YHR137W]

25. 4-hydroxyphenylpyruvate dioxygenase, EC 1.3.11.27
   oxygen + 3-(4-hydroxyphenyl)pyruvate_C9H8O4 -> homogentisate_C8H8O4 + CO2_CO2  (cytosol)

26. Homogentisate 1,2-dioxygenase, EC 1.13.11.5
   homogentisate_C8H8O4 + oxygen -> 4-maleylacetoacetate_C8H8O6  (cytosol)

27. Maleyl-acetoacetate isomerase, EC 5.2.1.2
   4-maleylacetoacetate_C8H8O6 -> 4-fumarylacetoacetate_C8H8O6  (cytosol)

28. Fumarylacetoacetase, EC 3.7.1.2
   4-fumarylacetoacetate_C8H8O6 -> fumarate_C4H4O4 + acetoacetate_C4H6O3  (cytosol)

29. Aromatic amino acid aminotransferase 1, EC 2.6.1.-
   L-glutamate_C5H9NO4 + 3-(4-hydroxyphenyl)pyruvate_C9H8O4 -> L-tyrosine_C9H11NO3 + 2-oxoglutarate_C5H6O5  (cytosol)
   Genes: ARO8 [YGL202W]

30. Shikimate kinase, EC 2.7.1.71
   ATP_C10H16N5O13P3 + shikimate_C7H10O5 -> ADP_C10H15N5O10P2 + shikimate 3-phosphate_C7H11O8P  (cytosol)
   Genes: ARO1 [YDR127W]

31. 3-phosphoshikimate 1-carboxyvinyltransferase, EC 2.5.1.19
   phosphoenolpyruvate_C3H5O6P + shikimate 3-phosphate_C7H11O8P -> 5-O-(1-carboxyvinyl)-3-phosphoshikimate_C10H13O10P + phosphate_H3O4P  (cytosol)
   Genes: ARO1 [YDR127W]

32. Chorismate synthase, EC 4.2.3.5
   5-O-(1-carboxyvinyl)-3-phosphoshikimate_C10H13O10P -> phosphate_H3O4P + chorismate_C10H10O6  (cytosol)
   Genes: ARO2 [YGL148W]

33. Glutamine amidotransferase, EC 4.1.3.27
   chorismate_C10H10O6 + L-glutamine_C5H10N2O3 -> L-glutamate_C5H9NO4 + pyruvate_C3H4O3 + anthranilate_C7H7NO2  (cytosol)
   Genes: TRP3 [YKL211C]

34. Anthranilate phosphoribosyltransferase, EC 2.4.2.18
   5-phospho-alpha-D-ribose 1-diphosphate_C5H13O14P3 + anthranilate_C7H7NO2 -> N-(5-phospho-D-ribosyl)anthranilate_C12H16NO9P + diphosphate_H4O7P2  (cytosol)
   Genes: TRP4 [YDR354W]

35. N-(5'-phosphoribosyl)anthranilate isomerase, EC 5.3.1.24
   N-(5-phospho-D-ribosyl)anthranilate_C12H16NO9P -> 1-(2-carboxyphenylamino)-1-deoxy-D-ribulose 5-phosphate_C12H16NO9P  (cytosol)
   Genes: TRP1 [YDR007W]

36. Indole-3-glycerol phosphate synthase, EC 4.1.1.48
   1-(2-carboxyphenylamino)-1-deoxy-D-ribulose 5-phosphate_C12H16NO9P -> 1-(indol-3-yl)glycerol 3-phosphate_C11H14NO6P + CO2_CO2  (cytosol)
   Genes: TRP3 [YKL211C]

37. Tryptophan synthase, EC 4.2.1.20
   L-serine_C3H7NO3 + 1-(indol-3-yl)glycerol 3-phosphate_C11H14NO6P -> D-glyceraldehyde 3-phosphate_C3H7O6P + L-tryptophan_C11H12N2O2  (cytosol)
   Genes: TRP5 [YGL026C]

38. Indoleamine 2,3-dioxygenase family protein, EC 1.13.11.-
   oxygen + L-tryptophan_C11H12N2O2 -> L-formylkynurenine_C11H12N2O4  (cytosol)
   Genes: BNA2 [YJR078W]

39. Kynurenine formamidase, EC 3.5.1.9
   L-formylkynurenine_C11H12N2O4 -> formate_CH2O2 + L-kynurenine_C10H12N2O3  (cytosol)

40. Kynureninase, EC 3.7.1.3
   L-kynurenine_C10H12N2O3 -> L-alanine_C3H7NO2 + anthranilate_C7H7NO2  (cytosol)
   Genes: BNA5 [YLR231C]

41. Anthranilate synthase component 2
   chorismate_C10H10O6 -> 4-hydroxybenzoate_C7H6O3 + pyruvate_C3H4O3  (cytosol)
   Genes: TRP3 [YKL211C]

42. Chorismate mutase, EC 5.4.99.5
   chorismate_C10H10O6 -> prephenate_C10H10O6  (cytosol)
   Genes: ARO7 [YPR060C]

43. Prephanate dehydrogenase, EC 1.3.1.12
   prephenate_C10H10O6 + NAD(+)_C21H27N7O14P2 -> NADH_C21H29N7O14P2 + 3-(4-hydroxyphenyl)pyruvate_C9H8O4 + CO2_CO2  (cytosol)

44. Prephenate dehydratase, EC 4.2.1.51
   prephenate_C10H10O6 -> phenylpyruvate_C9H8O3 + CO2_CO2  (cytosol)
   Genes: PHA2 [YNL316C]

45. Anthranilate synthase component 1, EC 4.1.3.27
   chorismate_C10H10O6 + L-glutamine_C5H10N2O3 -> L-glutamate_C5H9NO4 + pyruvate_C3H4O3 + anthranilate_C7H7NO2  (cytosol)
   Genes: TRP2 [YER090W]

46. Phospho-2-keto-3-deoxyheptonate aldolase, EC 2.5.1.54
   D-erythrose 4-phosphate_C4H9O7P + phosphoenolpyruvate_C3H5O6P -> phosphate_H3O4P + 2-dehydro-3-deoxy-D-arabino-heptonate 7-phosphate_C7H13O10P  (cytosol)
   Genes: ARO4 [YBR249C]

47. Aldehyde dehydrogenase [NAD(P)+] 1, EC 1.2.1.5
   acetaldehyde_C2H4O + NAD(+)_C21H27N7O14P2 -> NADH_C21H29N7O14P2 + acetate_C2H4O2  (cytosol)
   Genes: ALD2 [YMR170C]

48. Aldehyde dehydrogenase [NAD(P)+] 2, EC 1.2.1.5
   acetaldehyde_C2H4O + NAD(+)_C21H27N7O14P2 -> NADH_C21H29N7O14P2 + acetate_C2H4O2  (cytosol)
   Genes: ALD3 [YMR169C]

49. Probable amidase, EC 3.5.1.4
   2-phenylacetamide_C8H9NO -> NH3_H3N + phenylacetic acid_C8H8O2  (cytosol)
   Genes: AMD2 [YDR242W]

50. Probable amidase, EC 3.5.1.4
   indole-3-acetamide_C10H10N2O -> indole-3-acetate_C10H9NO2 + NH3_H3N  (cytosol)
   Genes: AMD2 [YDR242W]

51. Potassium-activated aldehyde dehydrogenase, mitochondrial, EC 1.2.1.3
   acetaldehyde_C2H4O + NAD(+)_C21H27N7O14P2 -> acetate_C2H4O2 + NADH_C21H29N7O14P2  (mitochondrion)
   Genes: ALD4 [YOR374W]

52. Potassium-activated aldehyde dehydrogenase, mitochondrial, EC 1.2.1.3
   acetaldehyde_C2H4O + NADP(+)_C21H28N7O17P3 -> acetate_C2H4O2 + NADPH_C21H30N7O17P3  (mitochondrion)
   Genes: ALD4 [YOR374W]